filtered-Reactions.tbl (DriesClose/Validation-PaRMMoSaHN): phosphatidylcholine biosynthesis III
Organism: an organism or community that the file does not name
3 reactions and 1 gene.

reaction | equation | compartment | EC | gene rule | PMID
S-Adenosyl-L-methionine:ethanolamine-phosphate N-methyltransferase | S-Adenosyl-L-methionine + Phosphoethanolamine <-> H+ + S-Adenosyl-homocysteine + N-Methylethanolamine phosphate | cytosol | 2.1.1.103 | KDHFCO_08450 | -
S-Adenosyl-L-methionine:phosphodimethylethanolamine N-methyltransferase | H+ + S-Adenosyl-homocysteine + Phosphocholine -> S-Adenosyl-L-methionine + Phosphodimethylethanolamine | cytosol | 2.1.1.103 | KDHFCO_08450 | -
S-Adenosyl-L-methionine:methylethanolamine phosphate N-methyltransferase | S-Adenosyl-L-methionine + N-Methylethanolamine phosphate -> H+ + S-Adenosyl-homocysteine + Phosphodimethylethanolamine | cytosol | 2.1.1.103 | KDHFCO_08450 | -